Path2Models BMID000000140957: Purine metabolism
Organism: Saccharopolyspora erythraea (strain NRRL 23338)
101 reactions and 172 genes.
The model assigns no subsystems; reactions are grouped by the KEGG pathway of their KEGG reaction, so a group may be only a fragment of its pathway. Arrows are two-way because the pipeline did not curate directions.

1. ATP:pyruvate 2-O-phosphotransferase (MNXR4545_i), EC 2.7.1.40
   pyruvate + ATP <=> H(+) + ADP + phosphoenolpyruvate  (intracellular)
   Genes: pyk or ndk or SACE_RS01905 or ppsA or SACE_RS12130 or SACE_RS35350 or MetaCyc_GD36_205594_MONOMER

2. GTP:pyruvate 2-O-phosphotransferase (MNXR59149_i), EC 2.7.1.40
   H(+) + pyruvate + GTP <=> H(+) + GDP(2-) + phosphoenolpyruvate  (intracellular)
   Genes: pyk or ndk

3. 2'-Deoxyguanosine 5'-diphosphate:oxidized-thioredoxin 2'-oxidoreductase (MNXR55888_i), EC 1.17.4.1
   thioredoxin + GDP(2-) <=> thioredoxin disulfide + H2O + dGDP  (intracellular)
   Genes: SACE_RS02905 or SACE_RS06270 or SACE_RS06275 or SACE_RS08675

4. ATP:dGMP phosphotransferase (MNXR55214_i), EC 2.7.4.12, 2.7.4.8
   dGDP + ADP <=> ATP + dGMP(2-)  (intracellular)
   Genes: gmk or MetaCyc_GD36_202087_MONOMER

5. 2'-Deoxyguanosine 5'-monophosphate phosphohydrolase (MNXR3881_i), EC 3.1.3.2, 3.1.3.31, 3.1.3.5, 3.1.3.6, 3.6.1.11
   H2O + dGMP(2-) <=> 2'-deoxyguanosine + phosphate  (intracellular)
   Genes: SACE_RS22900

6. Deoxyguanosine:orthophosphate ribosyltransferase (MNXR4525_i), EC 2.4.2.1, 2.4.2.4
   guanine + 2-deoxy-alpha-D-ribose 1-phosphate(2-) <=> 2'-deoxyguanosine + phosphate  (intracellular)
   Genes: SACE_RS31490 or MetaCyc_GD36_206412_MONOMER

7. dGTP triphosphohydrolase (MNXR3905_i), EC 3.1.5.1
   H2O + dGTP(3-) <=> H(+) + triphosphate(4-) + 2'-deoxyguanosine  (intracellular)
   Genes: SACE_RS07360 or SACE_RS10690 or MetaCyc_GD36_201494_MONOMER or MetaCyc_GD36_202172_MONOMER

8. ATP:deoxyguanosine 5'-phosphotransferase (MNXR1527_i), EC 2.7.1.113, 2.7.1.74
   H(+) + dGMP(2-) + ADP <=> ATP + 2'-deoxyguanosine  (intracellular)
   Genes: SACE_RS22900

9. 2'-Deoxyguanosine 5'-triphosphate diphosphohydrolase (MNXR3894_i), EC 3.5.4.25, 3.6.1.-, 3.6.1.19, 3.6.1.23, 3.6.1.55, 3.6.1.56
   H2O + dGTP(3-) <=> H(+) + diphosphate(3-) + dGMP(2-)  (intracellular)
   Genes: SACE_RS04115 or rdgB or MetaCyc_GD36_203767_MONOMER

10. 5-phosphoribosylamine:diphosphate phospho-alpha-D-ribosyltransferase (glutamate-amidating) (MNXR55597_i), EC 2.4.2.14
   H2O + L-glutamine zwitterion + 5-phosphoribosyl diphosphate <=> diphosphate(3-) + 5-phosphonato-D-ribosylaminium(1-) + L-glutamate  (intracellular)
   Genes: purF or MetaCyc_GD36_206981_MONOMER

11. Xanthosine-5'-phosphate:L-glutamine amido-ligase (AMP-forming) (MNXR32727_i), EC 6.3.4.1, 6.3.5.2
   H2O + 5'-xanthylate(2-) + ATP + L-glutamine zwitterion <=> 2 H(+) + diphosphate(3-) + GMP(3-) + AMP + L-glutamate  (intracellular)
   Genes: guaA or MetaCyc_GD36_206565_MONOMER

12. 5'-Phosphoribosylformylglycinamide:L-glutamine amido-ligase (ADP-forming) (MNXR55855_i), EC 6.3.5.3
   H2O + ATP + L-glutamine zwitterion + N(2)-formyl-N(1)-(5-phospho-D-ribosyl)glycinamide(2-) <=> H(+) + 2-(Formamido)-N1-(5-prime-phosphoribosyl)acetamidine + ADP + L-glutamate + phosphate  (intracellular)
   Genes: purL or purQ or purS or MetaCyc_GD36_206998_MONOMER or MetaCyc_GD36_206999_MONOMER or MetaCyc_GD36_207000_MONOMER

13. 2-(Formamido)-N1-(5-phosphoribosyl)acetamidine cyclo-ligase (ADP-forming) (MNXR55853_i), EC 6.3.3.1
   H(+) + ATP + 2-(Formamido)-N1-(5-prime-phosphoribosyl)acetamidine <=> H(+) + 5-amino-1-(5-phosphonato-D-ribosyl)imidazol-3-ium + ADP + phosphate  (intracellular)
   Genes: purM or MetaCyc_GD36_206980_MONOMER

14. 5-amino-1-(5-phospho-D-ribosyl)imidazole:carbon-dioxide ligase (ADP-forming) (MNXR590_i), EC 6.3.4.18
   2 H(+) + 5-carboxylatoamino-1-(5-O-phosphonato-D-ribosyl)imidazole(3-) + ADP + phosphate <=> ATP + 5-amino-1-(5-phosphonato-D-ribosyl)imidazol-3-ium + bicarbonate  (intracellular)
   Genes: SACE_RS31195

15. 1-(5-phospho-D-ribosyl)-5-amino-4-imidazolecarboxylate carboxy-lyase (MNXR592_i), EC 4.1.1.21
   2 H(+) + 5-amino-1-(5-phosphonato-D-ribosyl)imidazole-4-carboxylate <=> CO(2) + 5-amino-1-(5-phosphonato-D-ribosyl)imidazol-3-ium  (intracellular)
   Genes: MetaCyc_GD36_206351_MONOMER or MetaCyc_GD36_206352_MONOMER

16. Urea amidohydrolase (MNXR5297_i), EC 3.5.1.5
   2 H(+) + urea + H2O <=> CO(2) + 2 NH4(+)  (intracellular)
   Genes: SACE_RS03115 or SACE_RS03120 or SACE_RS03125 or SACE_RS12320 or SACE_RS12325 or ureA or SACE_RS16895 or MetaCyc_GD36_200632_MONOMER or MetaCyc_GD36_200633_MONOMER or MetaCyc_GD36_200634_MONOMER or MetaCyc_GD36_202500_MONOMER or MetaCyc_GD36_202501_MONOMER or MetaCyc_GD36_203440_MONOMER or MetaCyc_GD36_203441_MONOMER

17. 2-oxo-4-hydroxy-4-carboxy-5-ureidoimidazoline decarboxylase (MNXR60197_i), EC 4.1.1.-, 4.1.1.n1
   H(+) + 5-hydroxy-2-oxo-4-ureido-2,5-dihydro-1H-imidazole-5-carboxylate <=> CO(2) + Allantoin  (intracellular)
   Genes: uraD

18. Allantoin amidohydrolase (MNXR55024_i), EC 3.5.2.5
   H2O + Allantoin <=> H(+) + allantoate  (intracellular)
   Genes: allB or MetaCyc_GD36_206591_MONOMER

19. allantoate amidinohydrolase (decarboxylating) (MNXR56553_i), EC 3.5.3.9
   2 H(+) + H2O + allantoate <=> CO(2) + NH4(+) + (S)-2-ureidoglycine  (intracellular)
   Genes: MetaCyc_GD36_206268_MONOMER

20. Ureidoglycine aminohydrolase (MNXR59879_i), EC 3.5.3.-, 3.5.3.9
   H2O + (S)-2-ureidoglycine <=> NH4(+) + (-)-ureidoglycolate  (intracellular)
   Genes: SACE_RS34905

21. Deoxyadenosine aminohydrolase (MNXR1403_i), EC 3.5.4.17, 3.5.4.4
   H(+) + H2O + 2'-deoxyadenosine <=> NH4(+) + 2'-deoxyinosine  (intracellular)
   Genes: SACE_RS07425 or add or SACE_RS15650 or add or SACE_RS31620 or MetaCyc_GD36_201507_MONOMER or MetaCyc_GD36_202167_MONOMER or MetaCyc_GD36_203187_MONOMER or MetaCyc_GD36_203569_MONOMER or MetaCyc_GD36_206438_MONOMER

22. Deoxyinosine:orthophosphate ribosyltransferase (MNXR4527_i), EC 2.4.2.1, 2.4.2.4
   hypoxanthine + 2-deoxy-alpha-D-ribose 1-phosphate(2-) <=> phosphate + 2'-deoxyinosine  (intracellular)
   Genes: SACE_RS31490 or MetaCyc_GD36_206412_MONOMER

23. Adenosine aminohydrolase (MNXR466_i), EC 3.5.4.4
   H(+) + H2O + adenosine <=> NH4(+) + inosine  (intracellular)
   Genes: SACE_RS07425 or add or SACE_RS15650 or add or SACE_RS31620 or MetaCyc_GD36_201507_MONOMER or MetaCyc_GD36_202167_MONOMER or MetaCyc_GD36_203187_MONOMER or MetaCyc_GD36_203569_MONOMER or MetaCyc_GD36_206438_MONOMER

24. Inosine 5'-monophosphate phosphohydrolase (MNXR3873_i), EC 3.1.3.1, 3.1.3.31, 3.1.3.5
   inosine + phosphate <=> IMP(2-) + H2O  (intracellular)
   Genes: SACE_RS22900

25. IMP:L-aspartate ligase (GDP-forming) (MNXR54990_i), EC 6.3.4.4
   H(+) + IMP(2-) + L-aspartate(1-) + GTP <=> 2 H(+) + GDP(2-) + N(6)-(1,2-dicarboxylatoethyl)-AMP(4-) + phosphate  (intracellular)
   Genes: SACE_RS34625 or MetaCyc_GD36_207029_MONOMER

26. N6-(1,2-dicarboxyethyl)AMP AMP-lyase (fumarate-forming) (MNXR514_i), EC 4.3.2.2
   AMP + fumarate(2-) <=> N(6)-(1,2-dicarboxylatoethyl)-AMP(4-)  (intracellular)
   Genes: purB or MetaCyc_GD36_207009_MONOMER

27. ATP:GMP phosphotransferase (MNXR55568_i), EC 2.7.4.8
   H(+) + GMP(3-) + ATP <=> GDP(2-) + ADP  (intracellular)
   Genes: gmk or MetaCyc_GD36_202087_MONOMER

28. polyribonucleotide:phosphate guanylyltransferase (MNXR59154_i), EC 2.7.7.8
   A 3'-phosphopolynucleotide + phosphate <=> GDP(2-) + A 3'-phosphopolynucleotide  (intracellular)
   Genes: SACE_RS28350

29. polyribonucleotide:phosphate adenylyltransferase (MNXR59152_i), EC 2.7.7.8
   A 3'-phosphopolynucleotide + phosphate <=> A 3'-phosphopolynucleotide + ADP  (intracellular)
   Genes: SACE_RS28350

30. ATP:polynucleotide adenylyltransferase (MNXR59150_i), EC 2.7.7.19, 2.7.7.48, 2.7.7.6
   ATP + A 3'-phosphopolynucleotide <=> diphosphate(3-) + A 3'-phosphopolynucleotide  (intracellular)
   Genes: rpoZ or SACE_RS32750 or SACE_RS33010 or rpoB

31. GTP:RNA guanylyltransferase (DNA-directed) (MNXR59156_i), EC 2.7.7.48, 2.7.7.6
   A 3'-phosphopolynucleotide + GTP <=> diphosphate(3-) + A 3'-phosphopolynucleotide  (intracellular)
   Genes: rpoZ or SACE_RS32750 or SACE_RS33010 or rpoB

32. ATP diphosphate-lyase (cyclizing; 3',5'-cyclic-AMP-forming) (MNXR485_i), EC 4.6.1.1
   ATP <=> diphosphate(3-) + 3',5'-cyclic AMP(1-)  (intracellular)
   Genes: SACE_RS39690 or SACE_RS19330 or MetaCyc_GD36_201980_MONOMER or MetaCyc_GD36_203938_MONOMER

33. Deoxyadenosine 5'-triphosphate:DNA deoxynucleotidyltransferase (DNA-directed) (MNXR14582_i), EC 2.7.7.7
   diphosphate(3-) + DNA <=> dATP + DNA  (intracellular)
   Genes: dnaN or SACE_RS01245 or dnaN or SACE_RS01855 or holA or SACE_RS08315 or dnaE or polA or dnaE

34. ATP:dADP phosphotransferase (MNXR55765_i), EC 2.7.4.6
   ATP + dADP <=> dATP + ADP  (intracellular)
   Genes: ndk or pyk or MetaCyc_GD36_201393_MONOMER

35. dATP:pyruvate 2-O-phosphotransferase (MNXR59224_i), EC 2.7.1.40
   pyruvate + dATP <=> H(+) + dADP + phosphoenolpyruvate  (intracellular)
   Genes: pyk or ndk

36. 2'-Deoxyadenosine 5'-diphosphate:oxidized-thioredoxin 2'-oxidoreductase (MNXR55886_i), EC 1.17.4.1
   thioredoxin + ADP <=> thioredoxin disulfide + H2O + dADP  (intracellular)
   Genes: SACE_RS02905 or SACE_RS06270 or SACE_RS06275 or SACE_RS08675

37. ATP:dAMP phosphotransferase (MNXR55198_i), EC 2.7.4.11, 2.7.4.3
   dADP + ADP <=> ATP + dAMP  (intracellular)
   Genes: SACE_RS11595 or SACE_RS32795

38. 2'-Deoxyadenosine 5'-monophosphate phosphohydrolase (MNXR3879_i), EC 3.1.3.5
   H2O + dAMP <=> 2'-deoxyadenosine + phosphate  (intracellular)
   Genes: SACE_RS22900

39. Deoxyadenosine:orthophosphate ribosyltransferase (MNXR4523_i), EC 2.4.2.1, 2.4.2.4
   adenine + 2-deoxy-alpha-D-ribose 1-phosphate(2-) <=> 2'-deoxyadenosine + phosphate  (intracellular)
   Genes: SACE_RS31490 or MetaCyc_GD36_206412_MONOMER

40. ATP:deoxyadenosine 5'-phosphotransferase (MNXR1405_i), EC 2.7.1.74, 2.7.1.76
   H(+) + dAMP + ADP <=> ATP + 2'-deoxyadenosine  (intracellular)
   Genes: SACE_RS22900

41. dGTP:pyruvate 2-O-phosphotransferase (MNXR59293_i), EC 2.7.1.40
   pyruvate + dGTP(3-) <=> H(+) + dGDP + phosphoenolpyruvate  (intracellular)
   Genes: pyk or ndk

42. ATP:dGDP phosphotransferase (MNXR55762_i), EC 2.7.4.6
   H(+) + ATP + dGDP <=> dGTP(3-) + ADP  (intracellular)
   Genes: ndk or pyk or MetaCyc_GD36_201393_MONOMER

43. Deoxyguanosine 5'-triphosphate:DNA deoxynucleotidyltransferase (DNA-directed) (MNXR14583_i), EC 2.7.7.7
   diphosphate(3-) + DNA <=> dGTP(3-) + DNA  (intracellular)
   Genes: dnaN or SACE_RS01245 or dnaN or SACE_RS01855 or holA or SACE_RS08315 or dnaE or polA or dnaE

44. AMP:diphosphate phospho-D-ribosyltransferase (MNXR54984_i), EC 2.4.2.7, 2.4.2.8
   adenine + 5-phosphoribosyl diphosphate <=> diphosphate(3-) + AMP  (intracellular)
   Genes: SACE_RS09935 or MetaCyc_GD36_202018_MONOMER

45. Xanthosine-5'-phosphate:ammonia ligase (AMP-forming) (MNXR2788_i), EC 6.3.4.1, 6.3.5.2
   2 H(+) + diphosphate(3-) + GMP(3-) + AMP <=> NH4(+) + 5'-xanthylate(2-) + ATP  (intracellular)
   Genes: guaA or MetaCyc_GD36_206565_MONOMER

46. Guanine aminohydrolase (MNXR2844_i), EC 3.5.4.3
   H(+) + H2O + guanine <=> NH4(+) + 9H-xanthine  (intracellular)
   Genes: SACE_RS06150 or SACE_RS29230 or MetaCyc_GD36_201246_MONOMER or MetaCyc_GD36_205955_MONOMER

47. ATP:carbamate phosphotransferase (MNXR1064_i), EC 2.7.2.2
   2 H(+) + carbamoyl phosphate(2-) + ADP <=> CO(2) + NH4(+) + ATP  (intracellular)

48. Xanthosine:orthophosphate ribosyltransferase (MNXR4528_i), EC 2.4.2.-, 2.4.2.1
   9H-xanthine + alpha-D-ribose 1-phosphate(2-) <=> xanthosine + phosphate  (intracellular)
   Genes: SACE_RS31490 or MetaCyc_GD36_206412_MONOMER

49. Xanthosine 5'-phosphate phosphohydrolase (MNXR3872_i), EC 3.1.3.5
   H2O + 5'-xanthylate(2-) <=> xanthosine + phosphate  (intracellular)
   Genes: SACE_RS22900 or MetaCyc_GD36_204671_MONOMER

50. Xanthosine ribohydrolase (MNXR56361_i), EC 3.2.2.1
   H2O + xanthosine <=> 9H-xanthine + beta-D-ribose  (intracellular)
   Genes: SACE_RS01660 or SACE_RS15665

51. Adenosine ribohydrolase (MNXR56080_i), EC 3.2.2.1, 3.2.2.7, 3.2.2.8
   H2O + adenosine <=> adenine + beta-D-ribose  (intracellular)
   Genes: SACE_RS01660 or SACE_RS15665 or SACE_RS31490

52. Inosine ribohydrolase (MNXR56144_i), EC 3.2.2.1, 3.2.2.2, 3.2.2.8
   H2O + inosine <=> hypoxanthine + beta-D-ribose  (intracellular)
   Genes: SACE_RS01660 or SACE_RS15665

53. Guanosine ribohydrolase (MNXR56161_i), EC 3.2.2.1, 3.2.2.2, 3.2.2.8
   H2O + guanosine <=> guanine + beta-D-ribose  (intracellular)
   Genes: SACE_RS01660 or SACE_RS15665

54. GMP:diphosphate 5-phospho-alpha-D-ribosyltransferase (MNXR55611_i), EC 2.4.2.22, 2.4.2.7, 2.4.2.8
   guanine + 5-phosphoribosyl diphosphate <=> diphosphate(3-) + GMP(3-)  (intracellular)
   Genes: hpt or SACE_RS09935 or MetaCyc_GD36_200395_MONOMER

55. Guanosine 5'-monophosphate phosphohydrolase (MNXR3882_i), EC 3.1.3.1, 3.1.3.2, 3.1.3.25, 3.1.3.31, 3.1.3.5, 3.1.3.6, 3.6.1.11
   guanosine + phosphate <=> GMP(3-) + H2O  (intracellular)
   Genes: SACE_RS22900

56. GTP diphosphohydrolase (diphosphate-forming) (MNXR3897_i), EC 3.5.4.25, 3.6.1.19, 3.6.1.55, 3.6.1.8, 3.6.1.9
   H2O + GTP <=> H(+) + diphosphate(3-) + GMP(3-)  (intracellular)
   Genes: SACE_RS04115 or rdgB

57. IMP:diphosphate phospho-D-ribosyltransferase (MNXR55640_i), EC 2.4.2.8
   hypoxanthine + 5-phosphoribosyl diphosphate <=> diphosphate(3-) + IMP(2-)  (intracellular)
   Genes: hpt or MetaCyc_GD36_200395_MONOMER

58. IMP:NAD+ oxidoreductase (MNXR3100_i), EC 1.1.1.205
   H(+) + NADH(2-) + 5'-xanthylate(2-) <=> IMP(2-) + H2O + NAD(+)  (intracellular)
   Genes: SACE_RS04465 or SACE_RS32275 or guaB or MetaCyc_GD36_200905_MONOMER or MetaCyc_GD36_206571_MONOMER or MetaCyc_GD36_206572_MONOMER

59. Inosine 5'-triphosphate pyrophosphohydrolase (MNXR3904_i), EC 3.6.1.-, 3.6.1.19, 3.6.1.8
   H2O + ITP(3-) <=> H(+) + diphosphate(3-) + IMP(2-)  (intracellular)
   Genes: SACE_RS04115 or rdgB

60. IMP 1,2-hydrolase (decyclizing) (MNXR3099_i), EC 2.1.2.3, 3.5.4.10
   IMP(2-) + H2O <=> 5-formamido-1-(5-phospho-D-ribosyl)imidazole-4-carboxamide(2-)  (intracellular)
   Genes: purH or MetaCyc_GD36_206528_MONOMER

61. 10-Formyltetrahydrofolate:5'-phosphoribosyl-5-amino-4-imidazolecarboxamide formyltransferase (MNXR588_i), EC 2.1.2.3
   10-formyltetrahydrofolate(2-) + 5-amino-1-(5-phospho-D-ribosyl)imidazole-4-carboxamide(2-) <=> 5-formamido-1-(5-phospho-D-ribosyl)imidazole-4-carboxamide(2-) + (6S)-5,6,7,8-tetrahydrofolate  (intracellular)
   Genes: purH or SACE_RS26935 or purN

62. 5-formaminoimidazole-4-carboxamide-1-beta-D-ribofuranosyl 5'-monophosphate synthetase (MNXR589_i), EC 6.3.4.-
   ATP + 5-amino-1-(5-phospho-D-ribosyl)imidazole-4-carboxamide(2-) + formate <=> 5-formamido-1-(5-phospho-D-ribosyl)imidazole-4-carboxamide(2-) + ADP + phosphate  (intracellular)
   Genes: purH

63. 10-Formyltetrahydrofolate:5'-phosphoribosylglycinamide formyltransferase (MNXR2551_i), EC 2.1.2.2
   H(+) + N(2)-formyl-N(1)-(5-phospho-D-ribosyl)glycinamide(2-) + (6S)-5,6,7,8-tetrahydrofolate <=> 10-formyltetrahydrofolate(2-) + N(1)-(5-phospho-D-ribosyl)glycinamide(1-)  (intracellular)
   Genes: purN or SACE_RS26935 or purH or MetaCyc_GD36_206529_MONOMER

64. 5-Phospho-D-ribosylamine:glycine ligase (ADP-forming) (MNXR4421_i), EC 6.3.4.13
   H(+) + N(1)-(5-phospho-D-ribosyl)glycinamide(1-) + ADP + phosphate <=> glycine + ATP + 5-phosphonato-D-ribosylaminium(1-)  (intracellular)
   Genes: purD or MetaCyc_GD36_207024_MONOMER

65. 5'-Inosinate phosphoribohydrolase (MNXR56494_i), EC 3.2.2.12
   hypoxanthine + D-ribose 5-phosphate <=> IMP(2-) + H2O  (intracellular)
   Genes: hpt

66. XMP:pyrophosphate phosphoribosyltransferase (MNXR56050_i), EC 2.4.2.22, 2.4.2.8
   9H-xanthine + 5-phosphoribosyl diphosphate <=> diphosphate(3-) + 5'-xanthylate(2-)  (intracellular)
   Genes: hpt

67. ATP:sulfate adenylyltransferase (MNXR4764_i), EC 2.7.7.4
   H(+) + ATP + sulfate <=> diphosphate(3-) + adenosine 5'-phosphosulfate  (intracellular)
   Genes: SACE_RS07215 or cysD or cysC or cysD or SACE_RS17120 or MetaCyc_GD36_201465_MONOMER or MetaCyc_GD36_201466_MONOMER or MetaCyc_GD36_203483_MONOMER or MetaCyc_GD36_203486_MONOMER or MetaCyc_GD36_203487_MONOMER

68. ATP:adenylylsulfate 3'-phosphotransferase (MNXR513_i), EC 2.7.1.25
   H(+) + 3'-phosphoadenosine-5'-phosphosulfate + ADP <=> adenosine 5'-phosphosulfate + ATP  (intracellular)
   Genes: SACE_RS17120 or SACE_RS17110

69. XTP pyrophosphohydrolase (MNXR3896_i), EC 3.6.1.-, 3.6.1.19
   H(+) + diphosphate(3-) + 5'-xanthylate(2-) <=> XTP(3-) + H2O  (intracellular)
   Genes: SACE_RS04115 or rdgB

70. 2'-Deoxyinosine-5'-triphosphate pyrophosphohydrolase (MNXR55792_i), EC 3.6.1.-, 3.6.1.19
   dITP + H2O <=> H(+) + diphosphate(3-) + dIMP  (intracellular)
   Genes: SACE_RS04115 or rdgB

71. GTP diphosphate-lyase (cyclizing; 3',5'-cyclic-GMP-forming) (MNXR2843_i), EC 4.6.1.1, 4.6.1.2
   diphosphate(3-) + 3',5'-cyclic GMP(1-) <=> GTP  (intracellular)
   Genes: SACE_RS39690 or SACE_RS19330

72. 1-(5'-Phosphoribosyl)-5-amino-4-imidazolecarboxamide:pyrophosphate phosphoribosyltransferase (MNXR54985_i), EC 2.4.2.7
   5-phosphoribosyl diphosphate + 5-amino-4-imidazolecarboxyamide <=> diphosphate(3-) + 5-amino-1-(5-phospho-D-ribosyl)imidazole-4-carboxamide(2-)  (intracellular)
   Genes: SACE_RS09935

73. 1-(5'-Phosphoribosyl)-5-amino-4-(N-succinocarboxamide)-imidazole AMP-lyase (MNXR515_i), EC 4.3.2.2
   (2S)-2-[5-amino-1-(5-O-phosphonato-beta-D-ribosyl)imidazole-4-carboxamido]succinate <=> 5-amino-1-(5-phospho-D-ribosyl)imidazole-4-carboxamide(2-) + fumarate(2-)  (intracellular)
   Genes: purB or MetaCyc_GD36_207009_MONOMER

74. guanosine-3',5'-bis(diphosphate) 3'-diphosphohydrolase (MNXR55843_i), EC 3.1.7.2
   H(+) + guanosine 3',5'-bis(diphosphate) + H2O <=> diphosphate(3-) + GDP(2-)  (intracellular)

75. ATP:GDP phosphotransferase (MNXR55757_i), EC 2.7.4.6, 2.7.4.8
   H(+) + GTP + ADP <=> ATP + GDP(2-)  (intracellular)
   Genes: ndk or pyk or MetaCyc_GD36_201393_MONOMER

76. GTP phosphohydrolase (MNXR55786_i), EC 3.6.1.15, 3.6.1.3, 3.6.1.5, 3.6.5.-, 3.6.5.1, 3.6.5.2, 3.6.5.3, 3.6.5.4, 3.6.5.5, 3.6.5.6, 3.6.5.n1
   H(+) + H2O + GTP <=> H(+) + GDP(2-) + phosphate  (intracellular)
   Genes: MetaCyc_GD36_201408_MONOMER or MetaCyc_GD36_206299_MONOMER or MetaCyc_GD36_205919_MONOMER or MetaCyc_GD36_205928_MONOMER or MetaCyc_GD36_201999_MONOMER or MetaCyc_GD36_202063_MONOMER or MetaCyc_GD36_205798_MONOMER or MetaCyc_GD36_205900_MONOMER or MetaCyc_GD36_206670_MONOMER or MetaCyc_GD36_206700_MONOMER or MetaCyc_GD36_206701_MONOMER

77. hypoxanthine:NAD+ oxidoreductase (MNXR3054_i), EC 1.1.1.204, 1.17.1.4
   H2O + hypoxanthine + NAD(+) <=> H(+) + NADH(2-) + 9H-xanthine  (intracellular)
   Genes: SACE_RS14995 or SACE_RS15000 or SACE_RS15005 or SACE_RS21640 or SACE_RS21645 or SACE_RS21650 or SACE_RS22395 or SACE_RS22400 or MetaCyc_GD36_201247_MONOMER or MetaCyc_GD36_203052_MONOMER or MetaCyc_GD36_203053_MONOMER or MetaCyc_GD36_204419_MONOMER or MetaCyc_GD36_204420_MONOMER or MetaCyc_GD36_204570_MONOMER or MetaCyc_GD36_204821_MONOMER

78. xanthine:NAD+ oxidoreductase (MNXR5348_i), EC 1.1.1.204, 1.17.1.4
   H(+) + NADH(2-) + 7,9-dihydro-1H-purine-2,6,8(3H)-trione <=> 9H-xanthine + H2O + NAD(+)  (intracellular)
   Genes: SACE_RS14995 or SACE_RS15000 or SACE_RS15005 or SACE_RS21640 or SACE_RS21645 or SACE_RS21650 or SACE_RS22395 or SACE_RS22400

79. urate,NADH:oxygen oxidoreductase (5-hydroxyisourate forming) (MNXR8992_i), EC 1.14.13.113
   H(+) + NADH(2-) + dioxygen + 7,9-dihydro-1H-purine-2,6,8(3H)-trione <=> 5-hydroxyisouric acid + H2O + NAD(+)  (intracellular)
   Genes: pucL

80. Urate:oxygen oxidoreductase (MNXR7357_i), EC 1.7.3.3
   H2O + dioxygen + 7,9-dihydro-1H-purine-2,6,8(3H)-trione <=> 5-hydroxyisouric acid + hydrogen peroxide  (intracellular)
   Genes: pucL

81. 5-hydroxyisourate amidohydrolase (MNXR8375_i), EC 3.5.2.17
   H(+) + 5-hydroxy-2-oxo-4-ureido-2,5-dihydro-1H-imidazole-5-carboxylate <=> 5-hydroxyisouric acid + H2O  (intracellular)
   Genes: uraH

82. Hypoxanthine:oxygen oxidoreductase (MNXR5351_i), EC 1.17.1.4, 1.17.3.2, 1.2.3.11
   H2O + hypoxanthine + dioxygen <=> 9H-xanthine + hydrogen peroxide  (intracellular)
   Genes: SACE_RS14995 or SACE_RS15000 or SACE_RS15005 or SACE_RS21640 or SACE_RS21645 or SACE_RS21650 or SACE_RS22395 or SACE_RS22400

83. Xanthine:oxygen oxidoreductase (MNXR5352_i), EC 1.17.3.2
   hydrogen peroxide + 7,9-dihydro-1H-purine-2,6,8(3H)-trione <=> 9H-xanthine + H2O + dioxygen  (intracellular)
   Genes: SACE_RS14995 or SACE_RS15000 or SACE_RS15005 or SACE_RS21640 or SACE_RS21645 or SACE_RS21650 or SACE_RS22395 or SACE_RS22400

84. guanosine:phosphate alpha-D-ribosyltransferase (MNXR4524_i), EC 2.4.2.1, 2.4.2.15
   guanine + alpha-D-ribose 1-phosphate(2-) <=> guanosine + phosphate  (intracellular)
   Genes: SACE_RS31490

85. inosine:phosphate alpha-D-ribosyltransferase (MNXR4526_i), EC 2.4.2.1, 2.4.2.15, 2.4.2.44
   hypoxanthine + alpha-D-ribose 1-phosphate(2-) <=> inosine + phosphate  (intracellular)
   Genes: SACE_RS31490

86. Adenosine:phosphate alpha-D-ribosyltransferase (MNXR4522_i), EC 2.4.2.1, 2.4.2.28
   adenosine + phosphate <=> adenine + alpha-D-ribose 1-phosphate(2-)  (intracellular)
   Genes: SACE_RS31490 or SACE_RS01660 or SACE_RS15665

87. D-Ribose 1,5-phosphomutase (MNXR55844_i), EC 5.4.2.2, 5.4.2.7
   alpha-D-ribose 1-phosphate(2-) <=> D-ribose 5-phosphate  (intracellular)

88. ATP:D-ribose-5-phosphate diphosphotransferase (MNXR55861_i), EC 2.7.6.1
   H(+) + AMP + 5-phosphoribosyl diphosphate <=> ATP + D-ribose 5-phosphate  (intracellular)
   Genes: SACE_RS04020 or SACE_RS11705 or MetaCyc_GD36_200811_MONOMER or MetaCyc_GD36_202379_MONOMER

89. ADP-ribose ribophosphohydrolase (MNXR54983_i), EC 3.6.1.-, 3.6.1.13, 3.6.1.21, 3.6.1.53
   H2O + ADP-D-ribose <=> 2 H(+) + AMP + D-ribose 5-phosphate  (intracellular)
   Genes: SACE_RS25290 or MetaCyc_GD36_205167_MONOMER

90. Allantoate amidinohydrolase (MNXR665_i), EC 3.5.3.4
   H2O + allantoate <=> urea + (-)-ureidoglycolate  (intracellular)
   Genes: MetaCyc_GD36_206598_MONOMER

91. 1-(5-Phosphoribosyl)-5-amino-4-carboxyimidazole:L-aspartate ligase (ADP-forming) (MNXR4425_i), EC 6.3.2.6
   H(+) + (2S)-2-[5-amino-1-(5-O-phosphonato-beta-D-ribosyl)imidazole-4-carboxamido]succinate + ADP + phosphate <=> ATP + L-aspartate(1-) + 5-amino-1-(5-phosphonato-D-ribosyl)imidazole-4-carboxylate  (intracellular)
   Genes: SACE_RS34510 or MetaCyc_GD36_207006_MONOMER

92. 5-carboxyamino-1-(5-phospho-D-ribosyl)imidazole carboxymutase (MNXR591_i), EC 5.4.99.18
   5-amino-1-(5-phosphonato-D-ribosyl)imidazole-4-carboxylate <=> 5-carboxylatoamino-1-(5-O-phosphonato-D-ribosyl)imidazole(3-)  (intracellular)
   Genes: purE

93. ATP:ADP phosphatransferase (MNXR883_i), EC 2.4.2.12, 2.7.4.6, 3.6.4.10
   ATP + ADP <=> ATP + ADP  (intracellular)
   Genes: ndk or pyk

94. ATP:AMP phosphotransferase (MNXR479_i), EC 2.7.4.3
   AMP + ATP <=> 2 ADP  (intracellular)
   Genes: SACE_RS11595 or SACE_RS32795 or MetaCyc_GD36_202358_MONOMER or MetaCyc_GD36_206674_MONOMER

95. ATP:adenosine 5'-phosphotransferase (MNXR486_i), EC 2.7.1.20, 2.7.1.74
   H(+) + AMP + ADP <=> adenosine + ATP  (intracellular)
   Genes: SACE_RS08150 or SACE_RS18905 or SACE_RS22900 or MetaCyc_GD36_201652_MONOMER or MetaCyc_GD36_203853_MONOMER

96. Adenosine 5'-monophosphate phosphohydrolase (MNXR3880_i), EC 3.1.3.1, 3.1.3.2, 3.1.3.31, 3.1.3.5, 3.1.3.6, 3.6.1.11, 3.6.1.5, 3.6.1.9
   adenosine + phosphate <=> AMP + H2O  (intracellular)
   Genes: SACE_RS22900 or SACE_RS08150 or SACE_RS18905

97. ATP:IDP phosphotransferase (MNXR55766_i), EC 2.7.4.6
   H(+) + ATP + IDP <=> ITP(3-) + ADP  (intracellular)
   Genes: ndk

98. guanosine 3'-diphosphate 5'-triphosphate 5'-phosphohydrolase (MNXR55609_i), EC 3.6.1.11, 3.6.1.40
   2 H(+) + guanosine 3',5'-bis(diphosphate) + phosphate <=> H(+) + guanosine 3'-diphosphate 5'-triphosphate + H2O  (intracellular)
   Genes: SACE_RS04165 or SACE_RS33570

99. ATP:GTP 3'-diphosphotransferase (MNXR55610_i), EC 2.7.6.5
   H(+) + AMP + guanosine 3'-diphosphate 5'-triphosphate <=> ATP + GTP  (intracellular)
   Genes: SACE_RS09940 or MetaCyc_GD36_202019_MONOMER

100. ATP:dIDP phosphotransferase (MNXR55758_i), EC 2.7.4.6
   dIDP + ATP <=> dITP + ADP  (intracellular)
   Genes: ndk

101. ATP phosphohydrolase (MNXR892_i), EC 3.6.3.6
   H2O + ATP <=> H(+) + ADP + phosphate  (intracellular)
   Genes: MetaCyc_GD36_202232_MONOMER

Genes: pyk, ndk, SACE_RS01905, ppsA, SACE_RS12130, SACE_RS35350, MetaCyc_GD36_205594_MONOMER, SACE_RS04020, SACE_RS11705, MetaCyc_GD36_200811_MONOMER, MetaCyc_GD36_202379_MONOMER, SACE_RS02905, SACE_RS06270, SACE_RS06275, SACE_RS08675, SACE_RS34905, purF, MetaCyc_GD36_206981_MONOMER, purD, MetaCyc_GD36_207024_MONOMER, purN, SACE_RS26935, purH, MetaCyc_GD36_206529_MONOMER, purM, MetaCyc_GD36_206980_MONOMER, purB, MetaCyc_GD36_207009_MONOMER, SACE_RS34510, MetaCyc_GD36_207006_MONOMER, SACE_RS28350, SACE_RS39690, SACE_RS19330, MetaCyc_GD36_201980_MONOMER, MetaCyc_GD36_203938_MONOMER, rpoZ, SACE_RS32750, SACE_RS33010, rpoB, dnaN, SACE_RS01245, SACE_RS01855, holA, SACE_RS08315, dnaE, polA, MetaCyc_GD36_201393_MONOMER, SACE_RS11595, SACE_RS32795, MetaCyc_GD36_202358_MONOMER, MetaCyc_GD36_206674_MONOMER, SACE_RS34625, MetaCyc_GD36_207029_MONOMER, SACE_RS22900, SACE_RS08150, SACE_RS18905, MetaCyc_GD36_201652_MONOMER, MetaCyc_GD36_203853_MONOMER, SACE_RS09935, MetaCyc_GD36_202018_MONOMER, SACE_RS07425, add, SACE_RS15650, SACE_RS31620, MetaCyc_GD36_201507_MONOMER, MetaCyc_GD36_202167_MONOMER, MetaCyc_GD36_203187_MONOMER, MetaCyc_GD36_203569_MONOMER, MetaCyc_GD36_206438_MONOMER, SACE_RS31490, MetaCyc_GD36_206412_MONOMER, SACE_RS01660, SACE_RS15665, SACE_RS04465, SACE_RS32275, guaB, MetaCyc_GD36_200905_MONOMER, MetaCyc_GD36_206571_MONOMER, MetaCyc_GD36_206572_MONOMER, guaA, MetaCyc_GD36_206565_MONOMER, hpt, MetaCyc_GD36_200395_MONOMER, MetaCyc_GD36_204671_MONOMER, gmk, MetaCyc_GD36_202087_MONOMER, SACE_RS06150, SACE_RS29230, MetaCyc_GD36_201246_MONOMER, MetaCyc_GD36_205955_MONOMER, allB, MetaCyc_GD36_206591_MONOMER, pucL, SACE_RS03115, SACE_RS03120, SACE_RS03125, SACE_RS12320, SACE_RS12325, ureA, SACE_RS16895, MetaCyc_GD36_200632_MONOMER, MetaCyc_GD36_200633_MONOMER, MetaCyc_GD36_200634_MONOMER, MetaCyc_GD36_202500_MONOMER, MetaCyc_GD36_202501_MONOMER, MetaCyc_GD36_203440_MONOMER, MetaCyc_GD36_203441_MONOMER, uraH, SACE_RS04165, SACE_RS33570, SACE_RS09940, MetaCyc_GD36_202019_MONOMER, SACE_RS07215, cysD, cysC, SACE_RS17120, MetaCyc_GD36_201465_MONOMER, MetaCyc_GD36_201466_MONOMER, MetaCyc_GD36_203483_MONOMER, MetaCyc_GD36_203486_MONOMER, MetaCyc_GD36_203487_MONOMER, SACE_RS17110, SACE_RS14995, SACE_RS15000, SACE_RS15005, SACE_RS21640, SACE_RS21645, SACE_RS21650, SACE_RS22395, SACE_RS22400, MetaCyc_GD36_201247_MONOMER, MetaCyc_GD36_203052_MONOMER, MetaCyc_GD36_203053_MONOMER, MetaCyc_GD36_204419_MONOMER, MetaCyc_GD36_204420_MONOMER, MetaCyc_GD36_204570_MONOMER, MetaCyc_GD36_204821_MONOMER, purL, purQ, purS, MetaCyc_GD36_206998_MONOMER, MetaCyc_GD36_206999_MONOMER, MetaCyc_GD36_207000_MONOMER, SACE_RS04115, rdgB, SACE_RS07360, SACE_RS10690, MetaCyc_GD36_201494_MONOMER, MetaCyc_GD36_202172_MONOMER, MetaCyc_GD36_203767_MONOMER, SACE_RS25290, MetaCyc_GD36_205167_MONOMER, MetaCyc_GD36_206528_MONOMER, SACE_RS31195, purE, uraD, MetaCyc_GD36_206268_MONOMER, MetaCyc_GD36_201408_MONOMER, MetaCyc_GD36_206299_MONOMER, MetaCyc_GD36_205919_MONOMER, MetaCyc_GD36_205928_MONOMER, MetaCyc_GD36_201999_MONOMER, MetaCyc_GD36_202063_MONOMER, MetaCyc_GD36_205798_MONOMER, MetaCyc_GD36_205900_MONOMER, MetaCyc_GD36_206670_MONOMER, MetaCyc_GD36_206700_MONOMER, MetaCyc_GD36_206701_MONOMER, MetaCyc_GD36_202232_MONOMER, MetaCyc_GD36_206351_MONOMER, MetaCyc_GD36_206352_MONOMER, MetaCyc_GD36_206598_MONOMER